bin66.mdl (vicru93/Community-scale-metabolic-modelling-in-AD): Transport, Nuclear
Organism: an organism or community that the file does not name
4 reactions and 6 genes.
The model file names no subsystems; reactions are grouped by the subsystem or pathway that their identifiers have in BiGG, VMH, KEGG or MetaCyc, so a group may be only a fragment of its pathway.

reaction | equation | compartment | EC | gene rule | PMID
rxn05466_c0: Ammonia transport via diffusion | NH3 [extracellular space] <=> NH3 [cytosol] | several | - | A12_bin66_Anotacion_Arquea.CDS.979 and A12_bin66_Anotacion_Arquea.CDS.979_mRNA and A12_bin66_Anotacion_Arquea.CDS.981 and A12_bin66_Anotacion_Arquea.CDS.981_mRNA | -
rxn05312_c0: Inorganic phosphate transporter | Phosphate [cytosol] + H+ [cytosol] => Phosphate [extracellular space] + H+ [extracellular space] | several | 2.A.20.-.- | A12_bin66_Anotacion_Arquea.CDS.2146 and A12_bin66_Anotacion_Arquea.CDS.2146_mRNA | -
rxn05467_c0: CO2 transporter via diffusion | CO2 [extracellular space] <=> CO2 [cytosol] | several | - | - | -
rxn10832_c0: CoA transporter | CoA [extracellular space] => CoA [cytosol] | several | - | - | -